One subsystem of Path2Models BMID000000141071, a genome-scale metabolic model of Corynebacterium efficiens (strain DSM 44549 / YS-314 / AJ 12310 / JCM 11189 / NBRC 100395): 3 reactions.
The model assigns no subsystems; reactions are grouped by the KEGG pathway of their KEGG reaction, so a group may be only a fragment of its pathway. Arrows are two-way because the pipeline did not curate directions.

1. R05677
   H2O + N-acetylpuromycin <=> acetate + puromycin  (intracellular)
   KEGG R05677

2. R05676, EC 2.1.1.38
   H(+) + S-adenosyl-L-homocysteine + N-acetylpuromycin <=> S-adenosyl-L-methionine + N-acetyl-O-demethylpuromycin  (intracellular)
   KEGG R05676

3. R05668, EC 1.-.-.-
   H(+) + NADH(2-) + 3'-keto-3'-dehydroATP <=> ATP + NAD(+)  (intracellular)
   KEGG R05668

Subsystem: Puromycin biosynthesis